One subsystem of output_orthofinder_from_ec042 (PaulineGHG/aucomana), a genome-scale metabolic model of an organism or community that the file does not name: 7 reactions and 11 genes.

1. enolase
   2-phospho-D-glycerate <=> H2O + phosphoenolpyruvate  (cytosol)
   Genes: ECIAI1_2887

2. pyruvate kinase II
   H+ + phosphoenolpyruvate + ADP => pyruvate + ATP  (cytosol)
   Genes: (ECIAI1_1728) or (ECIAI1_1927)

3. glyceraldehyde-3-phosphate dehydrogenase C
   D-glyceraldehyde 3-phosphate + phosphate + NAD+ <=> H+ + 3-phospho-D-glyceroyl phosphate + NADH  (cytosol)
   Genes: (ECIAI1_1843) or (ECIAI1_1411)

4. phosphoglycerate kinase
   3-phospho-D-glycerate + ATP <=> 3-phospho-D-glyceroyl phosphate + ADP  (cytosol)
   Genes: ECIAI1_3046

5. glucose 6-phosphate 1-dehydrogenase
   D-glucopyranose 6-phosphate + NADP+ => 6-phospho D-glucono-1,5-lactone + NADPH + H+  (cytosol)
   Genes: ECIAI1_1925

6. 6-phosphogluconolactonase
   6-phospho D-glucono-1,5-lactone + H2O => H+ + D-gluconate 6-phosphate  (cytosol)
   Genes: ECIAI1_0735

7. 2,3-bisphosphoglycerate-independent phosphoglycerate mutase
   2-phospho-D-glycerate <=> 3-phospho-D-glycerate  (cytosol)
   Genes: (ECIAI1_0723) or (ECIAI1_3785) or (ECIAI1_4620)

Genes: ECIAI1_2887, ECIAI1_0735, ECIAI1_1843, ECIAI1_1411, ECIAI1_1925, ECIAI1_1728, ECIAI1_1927, ECIAI1_3046, ECIAI1_0723, ECIAI1_3785, ECIAI1_4620

Subsystem: Entner-Doudoroff pathway I